irreversible_cochliobolus_maize_leaf_community (niazchebuet/mazie_CH): Cysteine and methionine metabolism (part 2 of 2)
Organism: an organism or community that the file does not name
189 reactions and 95 genes.
The model file names no subsystems; reactions are grouped by the subsystem or pathway that their identifiers have in BiGG, VMH, KEGG or MetaCyc, so a group may be only a fragment of its pathway.

reaction | equation | compartment | EC | gene rule | PMID
L-methionine methanethiol-lyase (deaminating 2-oxobutanoate-forming) | H2O + L-Methionine -> 2-Oxobutanoate + Methanethiol + Ammonia | d | - | GRMZM2G067265 or GRMZM2G078097 or GRMZM2G067265 or GRMZM2G450498 or GRMZM2G078097 or GRMZM2G450498 | -
O-acetyl-L-homoserine acetate-lyase (L-homocysteine forming) | H+ + Red-Thioredoxin + S2O3 + O-Acetyl-L-Homoserine -> Ox-Thioredoxin + Sulfite + Acet + Homo-Cys | compartment p | - | GRMZM2G113873 | -
3-Mercaptolactate NAD+ oxidoreductase | 3-Mercaptolactate + NAD -> Mercaptopyruvate + H+ + NADH | cytosol | - | GRMZM2G173192 | -
3-Mercaptolactate NAD+ oxidoreductase | 3-Mercaptolactate + NAD -> H+ + NADH + Mercaptopyruvate | compartment p | - | GRMZM2G173192 | -
3-Mercaptolactate NAD+ oxidoreductase | 3-Mercaptolactate + NAD -> H+ + NADH + Mercaptopyruvate | compartment x | - | GRMZM2G173192 | -
3-Mercaptolactate NAD+ oxidoreductase | 3-Mercaptolactate + NAD -> Mercaptopyruvate + H+ + NADH | d | - | GRMZM2G173192 | -
3-Mercaptolactate NAD+ oxidoreductase | 3-Mercaptolactate + NAD -> H+ + NADH + Mercaptopyruvate | nucleus | - | GRMZM2G173192 | -
3-Mercaptolactate NAD+ oxidoreductase | 3-Mercaptolactate + NAD -> NADH + H+ + Mercaptopyruvate | q | - | GRMZM2G173192 | -
ATP L-methionine S-adenosyltransferase | H2O + ATP + L-Methionine -> Orthophosphate + S-Adenosyl-L-Methionine + Diphosphate | cytosol | - | GRMZM2G061135 or GRMZM2G117198 | -
S-adenosyl-L-methionine carboxy-lyase [(5-deoxy-5-adenosyl)(3-aminopropyl)methylsulfonium-forming] | S-Adenosyl-L-Methionine + H+ -> S-Adenosylmethioninamine + CO2 | cytosol | - | GRMZM2G060369 or GRMZM2G154397 or GRMZM2G461159 or GRMZM2G137942 or GRMZM2G125635 or IDP754 or GRMZM2G366392 or sam2 | -
S-adenosylmethioninamine putrescine 3-aminopropyltransferase | Putrescine + S-Adenosylmethioninamine -> Spermidine + 5-Methylthioadenosine | cytosol | - | GRMZM2G064163 | -
Methylthioadenosine methylthioribohydrolase | H2O + 5-Methylthioadenosine -> 5-Methylthio-D-Ribose + Adenine | cytosol | - | ACF83838 or GRMZM5G896883 or GRMZM2G171111 | -
ATP S5-methyl-5-thio-D-ribose 1-phosphotransferase | ATP + 5-Methylthio-D-Ribose -> S-Methyl-5-Thio-D-Ribose 1-Phosphate + ADP | cytosol | - | GRMZM2G464137 | -
5-Methylthio-5-deoxy-D-ribose-1-phosphate ketol-isomerase | S-Methyl-5-Thio-D-Ribose 1-Phosphate -> S-Methyl-5-Thio-D-Ribulose 1-Phosphate | cytosol | - | GRMZM2G139533 | -
S-methyl-5-thio-D-ribulose-1-phosphate hydro-lyase | S-Methyl-5-Thio-D-Ribulose 1-Phosphate -> 2,3-Diketo-5-Methylthiopentyl-1-Phosphate + H2O | cytosol | - | IDP388 | -
2,3-diketo-5-methylthiopentyl-1-phosphate keto---enol-isomerase | 2,3-Diketo-5-Methylthiopentyl-1-Phosphate -> 2-Hydroxy-3-Keto-5-Methylthio-1-Phosphop | cytosol | - | - | -
2-hydroxy-5-(methylthio)-3-oxopent-1-enyl phosphate phosphohydrolase | H2O + 2-Hydroxy-3-Keto-5-Methylthio-1-Phosphop -> Orthophosphate + 1,2-Dihydroxy-5-(Methylthio)Pent-1-En-3-One | cytosol | - | - | -
1,2-dihydroxy-5-(methylthio)pent-1-en-3-one oxygen oxidoreductase (formate-forming) | Oxygen + 1,2-Dihydroxy-5-(Methylthio)Pent-1-En-3-One -> 4-Methylthio-2-Oxobutanoic Acid + Carboxyl-Group | cytosol | - | GRMZM2G165998 | -
1,2-dihydroxy-5-(methylthio)pent-1-en-3-one oxygen oxidoreductase (formate- and CO-forming) (rev) | Carbon-Monoxide + 3-(Methylthio)Propionic Acid + Carboxyl-Group -> 1,2-Dihydroxy-5-(Methylthio)Pent-1-En-3-One + Oxygen | cytosol | - | GRMZM2G165998 | -
1,2-dihydroxy-5-(methylthio)pent-1-en-3-one oxygen oxidoreductase (formate- and CO-forming) (fwd) | 1,2-Dihydroxy-5-(Methylthio)Pent-1-En-3-One + Oxygen -> Carbon-Monoxide + 3-(Methylthio)Propionic Acid + Carboxyl-Group | cytosol | - | GRMZM2G165998 | -
5-(methylthio)-2,3-dioxopentyl-phosphate phosphohydrolase (isomerizing) (rev) | Orthophosphate + 1,2-Dihydroxy-5-(Methylthio)Pent-1-En-3-One -> H2O + 2,3-Diketo-5-Methylthiopentyl-1-Phosphate | cytosol | - | GRMZM2G111164 | -
5-(methylthio)-2,3-dioxopentyl-phosphate phosphohydrolase (isomerizing) (fwd) | H2O + 2,3-Diketo-5-Methylthiopentyl-1-Phosphate -> Orthophosphate + 1,2-Dihydroxy-5-(Methylthio)Pent-1-En-3-One | cytosol | - | GRMZM2G111164 | -
(fwd) | Glt + 4-Methylthio-2-Oxobutanoic Acid -> 2-Ketoglutarate + L-Methionine | cytosol | - | GRMZM2G139813 or GRMZM2G002652 | -
(rev) | 2-Ketoglutarate + L-Methionine -> Glt + 4-Methylthio-2-Oxobutanoic Acid | cytosol | - | GRMZM2G139813 or GRMZM2G002652 | -
L-methionine methanethiol-lyase (deaminating 2-oxobutanoate-forming) | H2O + L-Methionine -> 2-Oxobutanoate + Methanethiol + Ammonia | cytosol | - | GRMZM2G067265 or GRMZM2G078097 or GRMZM2G067265 or GRMZM2G450498 or GRMZM2G078097 or GRMZM2G450498 | -
S-adenosylmethioninamine spermidine 3-aminopropyltransferase | Spermidine + S-Adenosylmethioninamine -> Spermine + 5-Methylthioadenosine | cytosol | - | GRMZM2G047867 or GRMZM2G120578 or GRMZM2G047867 or GRMZM2G060896 or GRMZM2G120578 or GRMZM2G060896 | -
S-Adenosyl-L-methionine L-homocysteine S-methyltransferase | S-Adenosyl-L-Methionine + Homo-Cys -> L-Methionine + Adenosyl-Homo-Cys | cytosol | - | GRMZM2G117240 | -
S-Adenosyl-L-homocysteine hydrolase | H2O + Adenosyl-Homo-Cys -> Adenosine + Homo-Cys | cytosol | - | GRMZM2G015295 or GRMZM5G854499 or GRMZM2G162184 or GRMZM5G854499 or ahh1 or GRMZM5G854499 or GRMZM2G111909 or GRMZM2G162184 or ahh1 or GRMZM2G162184 or GRMZM2G111909 or ahh1 or GRMZM2G111909 | -
5-Methyltetrahydropteroyltri-L-glutamate L-homocysteine S-methyltransferase | 5-Methyltetrahydropteroyltri-L-Glutamate + Homo-Cys -> Tetrahydropteroyltri-L-Glutamate + L-Methionine | cytosol | - | GRMZM2G453616 or GRMZM2G112149 or GRMZM2G149751 or GRMZM2G112149 or GRMZM2G165747 or GRMZM2G149751 or GRMZM2G165747 | -
S-Adenosyl-L-homocysteine homocysteinylribohydrolase | H2O + Adenosyl-Homo-Cys -> Adenine + S-Ribosyl-L-Homocysteine | cytosol | - | GRMZM5G896883 or GRMZM2G171111 | -
S-(5-deoxy-D-ribos-5-yl)-L-homocysteine homocysteine-lyase [(4S)-4,5-dihydroxypentan-2,3-dione-forming] | S-Ribosyl-L-Homocysteine -> (4S)-4,5-Dihydroxypentan-2,3-Dione + Homo-Cys | cytosol | - | - | -
S-Adenosyl-L-methionine DNA (cytosine-5-)-methyltransferase (rev) | 5-Methylcytosine-DNA + Adenosyl-Homo-Cys -> DNA Cytosine + S-Adenosyl-L-Methionine | cytosol | - | GRMZM2G025592 or GRMZM2G333916 | -
S-Adenosyl-L-methionine DNA (cytosine-5-)-methyltransferase (fwd) | DNA Cytosine + S-Adenosyl-L-Methionine -> 5-Methylcytosine-DNA + Adenosyl-Homo-Cys | cytosol | - | GRMZM2G025592 or GRMZM2G333916 | -
S-adenosyl-L-methionine carboxy-lyase [(5-deoxy-5-adenosyl)(3-aminopropyl)methylsulfonium-forming] | H+ + S-Adenosyl-L-Methionine -> S-Adenosylmethioninamine + CO2 | mitochondrion | - | GRMZM2G060369 or GRMZM2G154397 or GRMZM2G461159 or GRMZM2G137942 or GRMZM2G125635 or IDP754 or GRMZM2G366392 or sam2 | -
S-adenosylmethioninamine putrescine 3-aminopropyltransferase | S-Adenosylmethioninamine + Putrescine -> 5-Methylthioadenosine + Spermidine | mitochondrion | - | GRMZM2G064163 | -
S-adenosylmethioninamine spermidine 3-aminopropyltransferase | S-Adenosylmethioninamine + Spermidine -> Spermine + 5-Methylthioadenosine | mitochondrion | - | GRMZM2G047867 or GRMZM2G120578 or GRMZM2G047867 or GRMZM2G060896 or GRMZM2G120578 or GRMZM2G060896 | -
S-adenosyl-L-methionine carboxy-lyase [(5-deoxy-5-adenosyl)(3-aminopropyl)methylsulfonium-forming] | H+ + S-Adenosyl-L-Methionine -> S-Adenosylmethioninamine + CO2 | nucleus | - | GRMZM2G060369 or GRMZM2G154397 or GRMZM2G461159 or GRMZM2G137942 or GRMZM2G125635 or IDP754 or GRMZM2G366392 or sam2 | -
S-adenosylmethioninamine putrescine 3-aminopropyltransferase | S-Adenosylmethioninamine + Putrescine -> 5-Methylthioadenosine + Spermidine | nucleus | - | GRMZM2G064163 | -
S-adenosylmethioninamine spermidine 3-aminopropyltransferase | S-Adenosylmethioninamine + Spermidine -> Spermine + 5-Methylthioadenosine | nucleus | - | GRMZM2G047867 or GRMZM2G120578 or GRMZM2G047867 or GRMZM2G060896 or GRMZM2G120578 or GRMZM2G060896 | -
S-adenosyl-L-methionine methylthioadenosine-lyase (1-aminocyclopropane-1-carboxylate-forming) | S-Adenosyl-L-Methionine -> 1-Aminocyclopropane-1-Carboxylate + 5-Methylthioadenosine | compartment x | - | GRMZM2G040734 | -
1-aminocyclopropane-1-carboxylate oxygenase (ethylene-forming) | Oxygen + Ascorbate + 1-Aminocyclopropane-1-Carboxylate -> HCN + Ethylene + 2 H2O + CO2 + Dehydroascorbate | compartment x | - | GRMZM2G007249 or GRMZM2G052422 or GRMZM2G126732 or GRMZM2G089856 or GRMZM2G100770 or GRMZM2G013448 or AC148152.3_FGP005 or GRMZM2G144668 or GRMZM2G072529 or GRMZM2G332423 or GRMZM2G088795 or GRMZM2G166616 or GRMZM2G166639 or GRMZM2G111082 or GRMZM2G164883 or GRMZM2G390385 or acco20 or GRMZM5G854264 | -
S-Adenosyl-L-homocysteine hydrolase | H2O + Adenosyl-Homo-Cys -> Homo-Cys + Adenosine | d | - | GRMZM2G015295 or GRMZM5G854499 or GRMZM2G162184 or GRMZM5G854499 or ahh1 or GRMZM5G854499 or GRMZM2G111909 or GRMZM2G162184 or ahh1 or GRMZM2G162184 or GRMZM2G111909 or ahh1 or GRMZM2G111909 | -
5-Methyltetrahydropteroyltri-L-glutamate L-homocysteine S-methyltransferase | 5-Methyltetrahydropteroyltri-L-Glutamate + Homo-Cys -> Tetrahydropteroyltri-L-Glutamate + L-Methionine | d | - | GRMZM2G453616 or GRMZM2G112149 or GRMZM2G149751 or GRMZM2G112149 or GRMZM2G165747 or GRMZM2G149751 or GRMZM2G165747 | -
S-Adenosyl-L-homocysteine homocysteinylribohydrolase | H2O + Adenosyl-Homo-Cys -> S-Ribosyl-L-Homocysteine + Adenine | d | - | GRMZM5G896883 or GRMZM2G171111 | -
S-(5-deoxy-D-ribos-5-yl)-L-homocysteine homocysteine-lyase [(4S)-4,5-dihydroxypentan-2,3-dione-forming] | S-Ribosyl-L-Homocysteine -> (4S)-4,5-Dihydroxypentan-2,3-Dione + Homo-Cys | d | - | - | -
L-cysteine NAD+ oxidoreductase|NADH L-cystine oxidoreductase | L-Cystine + H+ + NADH -> NAD + 2 Cys | cytosol | - | GRMZM2G157683 | -
L-Cysteine hydrogen-sulfide-lyase (deaminating  pyruvate-forming) (fwd) | H2O + Cys -> Ammonia + Pyruvate + Hydrogen Sulfide | cytosol | - | GRMZM2G167156 | -
L-Cysteine hydrogen-sulfide-lyase (deaminating  pyruvate-forming) (rev) | Ammonia + Pyruvate + Hydrogen Sulfide -> H2O + Cys | cytosol | - | GRMZM2G167156 | -
L-Cysteine oxygen oxidoreductase (fwd) | Oxygen + Cys -> 3-Sulfino-L-Alanine | cytosol | - | - | -
L-Cysteine oxygen oxidoreductase (rev) | 3-Sulfino-L-Alanine -> Oxygen + Cys | cytosol | - | - | -
Coenzyme A oxidized-glutathione oxidoreductase (rev) | S-Sulfo-L-Cysteine + H2O + Cys -> Sulfate + L-Cystine + 2 H+ | cytosol | - | - | -
Coenzyme A oxidized-glutathione oxidoreductase (fwd) | Sulfate + L-Cystine + 2 H+ -> S-Sulfo-L-Cysteine + H2O + Cys | cytosol | - | - | -
O-Succinyl-L-homoserine succinate-lyase (adding cysteine) (fwd) | Cys + O-Succinyl-L-Homoserine -> Suc + L-Cystathionine | cytosol | - | GRMZM2G113873 | -
O-Succinyl-L-homoserine succinate-lyase (adding cysteine) (rev) | Suc + L-Cystathionine -> Cys + O-Succinyl-L-Homoserine | cytosol | - | GRMZM2G113873 | -
O-Succinyl-L-homoserine succinate-lyase (deaminating  2-oxobutanoate-forming) | O-Succinyl-L-Homoserine + H2O -> Ammonia + Suc + 2-Oxobutanoate | cytosol | - | GRMZM2G113873 | -
Succinyl-CoA L-homoserine O-succinyltransferase (rev) | CoA + O-Succinyl-L-Homoserine -> Homo-Ser + Suc-CoA | cytosol | - | - | -
Succinyl-CoA L-homoserine O-succinyltransferase (fwd) | Homo-Ser + Suc-CoA -> CoA + O-Succinyl-L-Homoserine | cytosol | - | - | -
Glutathione L-cystine oxidoreductase | L-Cystine + 2 Glutathione -> 2 Cys + Glutathione Disulfide | cytosol | - | - | -
L-cysteine NAD+ oxidoreductase|NADH L-cystine oxidoreductase | L-Cystine + H+ + NADH -> NAD + 2 Cys | d | - | GRMZM2G157683 | -
L-Cysteine hydrogen-sulfide-lyase (deaminating  pyruvate-forming) (fwd) | H2O + Cys -> Ammonia + Pyruvate + Hydrogen Sulfide | d | - | GRMZM2G167156 | -
L-Cysteine hydrogen-sulfide-lyase (deaminating  pyruvate-forming) (rev) | Ammonia + Pyruvate + Hydrogen Sulfide -> H2O + Cys | d | - | GRMZM2G167156 | -
L-Cysteine oxygen oxidoreductase (fwd) | Oxygen + Cys -> 3-Sulfino-L-Alanine | d | - | - | -
L-Cysteine oxygen oxidoreductase (rev) | 3-Sulfino-L-Alanine -> Oxygen + Cys | d | - | - | -
Coenzyme A oxidized-glutathione oxidoreductase (rev) | S-Sulfo-L-Cysteine + H2O + Cys -> Sulfate + L-Cystine + 2 H+ | d | - | - | -
Coenzyme A oxidized-glutathione oxidoreductase (fwd) | Sulfate + L-Cystine + 2 H+ -> S-Sulfo-L-Cysteine + H2O + Cys | d | - | - | -
Glutathione L-cystine oxidoreductase | L-Cystine + 2 Glutathione -> 2 Cys + Glutathione Disulfide | d | - | - | -
O-Succinyl-L-homoserine succinate-lyase (deaminating  2-oxobutanoate-forming) | O-Succinyl-L-Homoserine + H2O -> 2-Oxobutanoate + Ammonia + Suc | nucleus | - | GRMZM2G113873 | -
L-Cysteine 2-oxoglutarate aminotransferase (fwd) | Cys + 2-Ketoglutarate -> Mercaptopyruvate + Glt | mitochondrion | - | GRMZM2G094712 | -
L-Cysteine 2-oxoglutarate aminotransferase (rev) | Mercaptopyruvate + Glt -> Cys + 2-Ketoglutarate | mitochondrion | - | GRMZM2G094712 | -
3-Mercaptopyruvate cyanide sulfurtransferase (fwd) | Sulfite + Mercaptopyruvate -> Pyruvate + S2O3 | mitochondrion | - | GRMZM2G029262 | -
3-Mercaptopyruvate cyanide sulfurtransferase (rev) | Pyruvate + S2O3 -> Sulfite + Mercaptopyruvate | mitochondrion | - | GRMZM2G029262 | -
Succinyl-CoA L-homoserine O-succinyltransferase (fwd) | Homo-Ser + Suc-CoA -> CoA + O-Succinyl-L-Homoserine | nucleus | - | - | -
Succinyl-CoA L-homoserine O-succinyltransferase (rev) | CoA + O-Succinyl-L-Homoserine -> Homo-Ser + Suc-CoA | nucleus | - | - | -
S-Adenosyl-L-methionine DNA (cytosine-5-)-methyltransferase (fwd) | DNA Cytosine + S-Adenosyl-L-Methionine -> 5-Methylcytosine-DNA + Adenosyl-Homo-Cys | mitochondrion | - | GRMZM2G025592 or GRMZM2G333916 | -
S-Adenosyl-L-methionine DNA (cytosine-5-)-methyltransferase (rev) | 5-Methylcytosine-DNA + Adenosyl-Homo-Cys -> DNA Cytosine + S-Adenosyl-L-Methionine | mitochondrion | - | GRMZM2G025592 or GRMZM2G333916 | -
S-Adenosyl-L-methionine DNA (cytosine-5-)-methyltransferase (fwd) | DNA Cytosine + S-Adenosyl-L-Methionine -> 5-Methylcytosine-DNA + Adenosyl-Homo-Cys | compartment x | - | GRMZM2G025592 or GRMZM2G333916 | -
S-Adenosyl-L-methionine DNA (cytosine-5-)-methyltransferase (rev) | 5-Methylcytosine-DNA + Adenosyl-Homo-Cys -> DNA Cytosine + S-Adenosyl-L-Methionine | compartment x | - | GRMZM2G025592 or GRMZM2G333916 | -
S-Adenosyl-L-methionine DNA (cytosine-5-)-methyltransferase (fwd) | DNA Cytosine + S-Adenosyl-L-Methionine -> 5-Methylcytosine-DNA + Adenosyl-Homo-Cys | d | - | GRMZM2G025592 or GRMZM2G333916 | -
S-Adenosyl-L-methionine DNA (cytosine-5-)-methyltransferase (rev) | 5-Methylcytosine-DNA + Adenosyl-Homo-Cys -> DNA Cytosine + S-Adenosyl-L-Methionine | d | - | GRMZM2G025592 or GRMZM2G333916 | -
S-Adenosyl-L-methionine DNA (cytosine-5-)-methyltransferase (fwd) | DNA Cytosine + S-Adenosyl-L-Methionine -> 5-Methylcytosine-DNA + Adenosyl-Homo-Cys | nucleus | - | GRMZM2G025592 or GRMZM2G333916 | -
S-Adenosyl-L-methionine DNA (cytosine-5-)-methyltransferase (rev) | 5-Methylcytosine-DNA + Adenosyl-Homo-Cys -> DNA Cytosine + S-Adenosyl-L-Methionine | nucleus | - | GRMZM2G025592 or GRMZM2G333916 | -
1,2-dihydroxy-5-(methylthio)pent-1-en-3-one oxygen oxidoreductase (formate- and CO-forming) (fwd) | 1,2-Dihydroxy-5-(Methylthio)Pent-1-En-3-One + Oxygen -> Carbon-Monoxide + 3-(Methylthio)Propionic Acid + Carboxyl-Group | mitochondrion | - | GRMZM2G165998 | -
1,2-dihydroxy-5-(methylthio)pent-1-en-3-one oxygen oxidoreductase (formate- and CO-forming) (rev) | Carbon-Monoxide + 3-(Methylthio)Propionic Acid + Carboxyl-Group -> 1,2-Dihydroxy-5-(Methylthio)Pent-1-En-3-One + Oxygen | mitochondrion | - | GRMZM2G165998 | -
1,2-dihydroxy-5-(methylthio)pent-1-en-3-one oxygen oxidoreductase (formate- and CO-forming) (fwd) | 1,2-Dihydroxy-5-(Methylthio)Pent-1-En-3-One + Oxygen -> 3-(Methylthio)Propionic Acid + Carbon-Monoxide + Carboxyl-Group | compartment p | - | GRMZM2G165998 | -
1,2-dihydroxy-5-(methylthio)pent-1-en-3-one oxygen oxidoreductase (formate- and CO-forming) (rev) | 3-(Methylthio)Propionic Acid + Carbon-Monoxide + Carboxyl-Group -> 1,2-Dihydroxy-5-(Methylthio)Pent-1-En-3-One + Oxygen | compartment p | - | GRMZM2G165998 | -
5-(methylthio)-2,3-dioxopentyl-phosphate phosphohydrolase (isomerizing) (rev) | Orthophosphate + 1,2-Dihydroxy-5-(Methylthio)Pent-1-En-3-One -> 2,3-Diketo-5-Methylthiopentyl-1-Phosphate + H2O | compartment p | - | GRMZM2G111164 | -
5-(methylthio)-2,3-dioxopentyl-phosphate phosphohydrolase (isomerizing) (fwd) | 2,3-Diketo-5-Methylthiopentyl-1-Phosphate + H2O -> Orthophosphate + 1,2-Dihydroxy-5-(Methylthio)Pent-1-En-3-One | compartment p | - | GRMZM2G111164 | -
1,2-dihydroxy-5-(methylthio)pent-1-en-3-one oxygen oxidoreductase (formate- and CO-forming) (fwd) | 1,2-Dihydroxy-5-(Methylthio)Pent-1-En-3-One + Oxygen -> Carbon-Monoxide + 3-(Methylthio)Propionic Acid + Carboxyl-Group | compartment x | - | GRMZM2G165998 | -
1,2-dihydroxy-5-(methylthio)pent-1-en-3-one oxygen oxidoreductase (formate- and CO-forming) (rev) | Carbon-Monoxide + 3-(Methylthio)Propionic Acid + Carboxyl-Group -> 1,2-Dihydroxy-5-(Methylthio)Pent-1-En-3-One + Oxygen | compartment x | - | GRMZM2G165998 | -
5-(methylthio)-2,3-dioxopentyl-phosphate phosphohydrolase (isomerizing) (rev) | Orthophosphate + 1,2-Dihydroxy-5-(Methylthio)Pent-1-En-3-One -> 2,3-Diketo-5-Methylthiopentyl-1-Phosphate + H2O | compartment x | - | GRMZM2G111164 | -
5-(methylthio)-2,3-dioxopentyl-phosphate phosphohydrolase (isomerizing) (fwd) | 2,3-Diketo-5-Methylthiopentyl-1-Phosphate + H2O -> Orthophosphate + 1,2-Dihydroxy-5-(Methylthio)Pent-1-En-3-One | compartment x | - | GRMZM2G111164 | -
1,2-dihydroxy-5-(methylthio)pent-1-en-3-one oxygen oxidoreductase (formate- and CO-forming) (fwd) | 1,2-Dihydroxy-5-(Methylthio)Pent-1-En-3-One + Oxygen -> Carbon-Monoxide + 3-(Methylthio)Propionic Acid + Carboxyl-Group | nucleus | - | GRMZM2G165998 | -
1,2-dihydroxy-5-(methylthio)pent-1-en-3-one oxygen oxidoreductase (formate- and CO-forming) (rev) | Carbon-Monoxide + 3-(Methylthio)Propionic Acid + Carboxyl-Group -> 1,2-Dihydroxy-5-(Methylthio)Pent-1-En-3-One + Oxygen | nucleus | - | GRMZM2G165998 | -
5-(methylthio)-2,3-dioxopentyl-phosphate phosphohydrolase (isomerizing) (rev) | Orthophosphate + 1,2-Dihydroxy-5-(Methylthio)Pent-1-En-3-One -> 2,3-Diketo-5-Methylthiopentyl-1-Phosphate + H2O | nucleus | - | GRMZM2G111164 | -
5-(methylthio)-2,3-dioxopentyl-phosphate phosphohydrolase (isomerizing) (fwd) | 2,3-Diketo-5-Methylthiopentyl-1-Phosphate + H2O -> Orthophosphate + 1,2-Dihydroxy-5-(Methylthio)Pent-1-En-3-One | nucleus | - | GRMZM2G111164 | -
1,2-dihydroxy-5-(methylthio)pent-1-en-3-one oxygen oxidoreductase (formate- and CO-forming) (fwd) | 1,2-Dihydroxy-5-(Methylthio)Pent-1-En-3-One + Oxygen -> 3-(Methylthio)Propionic Acid + Carbon-Monoxide + Carboxyl-Group | q | - | GRMZM2G165998 | -
1,2-dihydroxy-5-(methylthio)pent-1-en-3-one oxygen oxidoreductase (formate- and CO-forming) (rev) | 3-(Methylthio)Propionic Acid + Carbon-Monoxide + Carboxyl-Group -> 1,2-Dihydroxy-5-(Methylthio)Pent-1-En-3-One + Oxygen | q | - | GRMZM2G165998 | -
5-(methylthio)-2,3-dioxopentyl-phosphate phosphohydrolase (isomerizing) (rev) | Orthophosphate + 1,2-Dihydroxy-5-(Methylthio)Pent-1-En-3-One -> 2,3-Diketo-5-Methylthiopentyl-1-Phosphate + H2O | q | - | GRMZM2G111164 | -
5-(methylthio)-2,3-dioxopentyl-phosphate phosphohydrolase (isomerizing) (fwd) | 2,3-Diketo-5-Methylthiopentyl-1-Phosphate + H2O -> Orthophosphate + 1,2-Dihydroxy-5-(Methylthio)Pent-1-En-3-One | q | - | GRMZM2G111164 | -